A KEGG organism pathway
Organism: Streptomyces sp. SAT1 (Prokaryotes > Bacteria > Actinomycetota > Streptomyces)
Genes are placed on KEGG's reference pathway by orthology. The organism may not use every step.

Reaction sequence 1 (genes listed for only part of it):
1. GTP => Formamidopyrimidine nucleoside triphosphate. GTP + H2O <=> Formamidopyrimidine nucleoside triphosphate (R00428, EC 3.5.4.16). Catalysed by GTP cyclohydrolase IA: A8713_17385.
2. Formamidopyrimidine nucleoside triphosphate => 2,5-Diaminopyrimidine nucleoside triphosphate. Formamidopyrimidine nucleoside triphosphate + H2O <=> 2,5-Diaminopyrimidine nucleoside triphosphate + Formate (R05046, EC 3.5.4.16). Catalysed by GTP cyclohydrolase IA: A8713_17385.
3. 2,5-Diaminopyrimidine nucleoside triphosphate <=> 2,5-Diamino-6-(5'-triphosphoryl-3',4'-trihydroxy-2'-oxopentyl)-amino-4-oxopyrimidine (R05048, EC 3.5.4.16). Catalysed by GTP cyclohydrolase IA: A8713_17385.
4. 2,5-Diamino-6-(5'-triphosphoryl-3',4'-trihydroxy-2'-oxopentyl)-amino-4-oxopyrimidine => 7,8-Dihydroneopterin 3'-triphosphate. 7,8-Dihydroneopterin 3'-triphosphate + H2O <=> 2,5-Diamino-6-(5'-triphosphoryl-3',4'-trihydroxy-2'-oxopentyl)-amino-4-oxopyrimidine (R04639, EC 3.5.4.16). Catalysed by GTP cyclohydrolase IA: A8713_17385.
5. 7,8-Dihydroneopterin 3'-triphosphate => Dihydroneopterin phosphate. Reaction R04638. No gene is listed for this step.
6. Dihydroneopterin phosphate => 7,8-Dihydroneopterin. Reaction R04621. No gene is listed for this step.
Alternative to steps 5-6: 7,8-Dihydroneopterin 3'-triphosphate => 7,8-Dihydroneopterin. 7,8-Dihydroneopterin 3'-triphosphate + 3 H2O <=> 7,8-Dihydroneopterin + 3 Orthophosphate (R04620, EC 3.1.3.1). Catalysed by alkaline phosphatase D: A8713_04250, A8713_07760, A8713_13755.
7. 7,8-Dihydroneopterin => 6-(Hydroxymethyl)-7,8-dihydropterin. 7,8-Dihydroneopterin <=> Glycolaldehyde + 6-(Hydroxymethyl)-7,8-dihydropterin (R03504, EC 4.1.2.25). Catalysed by 7,8-dihydroneopterin aldolase/epimerase/oxygenase: A8713_17400.
8. 6-(Hydroxymethyl)-7,8-dihydropterin => 6-Hydroxymethyl-7,8-dihydropterin diphosphate. ATP + 6-(Hydroxymethyl)-7,8-dihydropterin <=> AMP + 6-Hydroxymethyl-7,8-dihydropterin diphosphate (R03503, EC 2.7.6.3). Catalysed by 2-amino-4-hydroxy-6-hydroxymethyldihydropteridine diphosphokinase: A8713_17395.
9. From the product of step 7: 6-(Hydroxymethyl)-7,8-dihydropterin => Dihydropteroate. 6-(Hydroxymethyl)-7,8-dihydropterin + 4-Aminobenzoate <=> Dihydropteroate + H2O (R03066, EC 2.5.1.15). Catalysed by dihydropteroate synthase: A8713_17410, A8713_20655.
10. From the product of step 8: 6-Hydroxymethyl-7,8-dihydropterin diphosphate => Dihydropteroate. 6-Hydroxymethyl-7,8-dihydropterin diphosphate + 4-Aminobenzoate <=> Diphosphate + Dihydropteroate (R03067, EC 2.5.1.15). Catalysed by dihydropteroate synthase: A8713_17410, A8713_20655.
11. Dihydropteroate => Dihydrofolate. ATP + Dihydropteroate + L-Glutamate <=> ADP + Orthophosphate + Dihydrofolate (R02237, EC 6.3.2.12, 6.3.2.17). Catalysed by dihydrofolate synthase / folylpolyglutamate synthase: A8713_10255.
12. Dihydrofolate <=> Tetrahydrofolate. Reaction R00936 or R00939. No gene is listed for this step.

Reaction sequence 2 (genes listed for only part of it):
1. GTP => (8S)-3',8-Cyclo-7,8-dihydroguanosine 5'-triphosphate. GTP + S-Adenosyl-L-methionine + Reduced acceptor <=> (8S)-3',8-Cyclo-7,8-dihydroguanosine 5'-triphosphate + 5'-Deoxyadenosine + L-Methionine + Acceptor (R09394, EC 4.1.99.22). Catalysed by GTP 3',8-cyclase: A8713_06680, A8713_16415.
2. (8S)-3',8-Cyclo-7,8-dihydroguanosine 5'-triphosphate => Precursor Z. (8S)-3',8-Cyclo-7,8-dihydroguanosine 5'-triphosphate + H2O <=> Precursor Z + Diphosphate (R11372, EC 4.6.1.17). Catalysed by cyclic pyranopterin monophosphate synthase: A8713_13015.
3. Precursor Z => Molybdopterin. Precursor Z + 2 Thiocarboxy-[sulfur-carrier protein] <=> Molybdopterin + 2 Sulfur-carrier protein (R09395, EC 2.8.1.12). Catalysed by molybdopterin synthase catalytic subunit: A8713_20975.
4. Molybdopterin => Adenylated molybdopterin. Reaction R09726. No gene is listed for this step.
5. Adenylated molybdopterin => Molybdoenzyme molybdenum cofactor. Adenylated molybdopterin + Molybdate <=> Molybdoenzyme molybdenum cofactor + AMP + H2O (R09735, EC 2.10.1.1). Catalysed by molybdopterin molybdotransferase: A8713_13020, A8713_16060.

Further reactions:
GTP => 2,5-Diamino-6-(5-phospho-D-ribosylamino)pyrimidin-4(3H)-one. GTP + 4 H2O <=> Formate + 2,5-Diamino-6-(5-phospho-D-ribosylamino)pyrimidin-4(3H)-one + 2 Orthophosphate (R00425, EC 3.5.4.25). Catalysed by 3,4-dihydroxy 2-butanone 4-phosphate synthase / GTP cyclohydrolase II: A8713_04885.
7,8-Dihydroneopterin => 7,8-Dihydroxanthopterin. 7,8-Dihydroneopterin + Oxygen <=> 7,8-Dihydroxanthopterin + Formate + Glycolaldehyde (R11037, EC 1.13.11.81). Catalysed by 7,8-dihydroneopterin aldolase/epimerase/oxygenase: A8713_17400.
7,8-Dihydroneopterin <=> 7,8-Dihydromonapterin (R11073, EC 5.1.99.8). Catalysed by 7,8-dihydroneopterin aldolase/epimerase/oxygenase: A8713_17400.
Tetrahydrofolate <=> THF-L-glutamate. ATP + Tetrahydrofolate + L-Glutamate <=> ADP + Orthophosphate + THF-L-glutamate (R00942, EC 6.3.2.17). Catalysed by dihydrofolate synthase / folylpolyglutamate synthase: A8713_10255.
4a-Hydroxytetrahydrobiopterin => Dihydrobiopterin. 4a-Hydroxytetrahydrobiopterin <=> Dihydrobiopterin + H2O (R04734, EC 4.2.1.96). Catalysed by 4a-hydroxytetrahydrobiopterin dehydratase: A8713_26645.
Chorismate => 4-Amino-4-deoxychorismate. Chorismate + L-Glutamine <=> 4-Amino-4-deoxychorismate + L-Glutamate (R01716, EC 2.6.1.85). Catalysed by para-aminobenzoate synthetase component II: A8713_15870; para-aminobenzoate synthetase component I: A8713_05345.
THF-polyglutamate <=> THF-polyglutamate. ATP + THF-polyglutamate(n) + L-Glutamate <=> ADP + Orthophosphate + THF-polyglutamate(n+1) (R04241, EC 6.3.2.17). Catalysed by dihydrofolate synthase / folylpolyglutamate synthase: A8713_10255.

Compounds on the reference map, across all species:
GTP; Tetrahydrofolate; 5-Phospho-alpha-D-ribose 1-diphosphate; 4-Hydroxybenzoate; Chorismate; Glycolaldehyde; Dihydrobiopterin; Tetrahydrobiopterin; Dihydrofolate; Folate; 4-Aminobenzoate; Sepiapterin; Dihydropteroate; 5,6,7,8-Tetrahydromethanopterin; 6-(Hydroxymethyl)-7,8-dihydropterin; 2,5-Diamino-6-(5-phospho-D-ribosylamino)pyrimidin-4(3H)-one; Pyrimidodiazepine; 7,8-Dihydrobiopterin; THF-polyglutamate; 6-Pyruvoyltetrahydropterin; 6-Lactoyl-5,6,7,8-tetrahydropterin; 6-Hydroxymethyl-7,8-dihydropterin diphosphate; 7,8-Dihydroneopterin; 7,8-Dihydroneopterin 3'-triphosphate; Formamidopyrimidine nucleoside triphosphate; 2,5-Diaminopyrimidine nucleoside triphosphate; Molybdopterin; Dihydroneopterin phosphate; Neopterin; 7,8-Dihydromethanopterin; 2,5-Diamino-6-(5'-triphosphoryl-3',4'-trihydroxy-2'-oxopentyl)-amino-4-oxopyrimidine; Biopterin; THF-L-glutamate; 4-Amino-4-deoxychorismate; 4a-Hydroxytetrahydrobiopterin; 7-Cyano-7-carbaguanine; 7-Aminomethyl-7-carbaguanine; Molybdoenzyme molybdenum cofactor; Precursor Z; Tetrahydrosarcinapterin; Adenylated molybdopterin; Guanylyl molybdenum cofactor; 6-Carboxy-5,6,7,8-tetrahydropterin; 7-Carboxy-7-carbaguanine; L-threo-Tetrahydrobiopterin; 4-(beta-D-Ribofuranosyl)aniline 5'-phosphate; N-[(7,8-Dihydropterin-6-yl)methyl]-4-(beta-D-ribofuranosyl)aniline 5'-phosphate; 7,8-Dihydroneopterin 2'-phosphate; 7,8-Dihydroneopterin 2',3'-cyclic phosphate; 5,6,7,8-Tetrahydromonapterin; 7,8-Dihydromonapterin; 7,8-Dihydroxanthopterin; 7,8-Dihydromonapterin 3'-triphosphate; 4-(beta-D-Ribofuranosyl)phenol 5'-phosphate; (8S)-3',8-Cyclo-7,8-dihydroguanosine 5'-triphosphate; Cytidylyl molybdenum cofactor; Thio-molybdenum cofactor; 6-(1'-Hydroxy-2'-oxopropyl)-tetrahydropterin

The pathway described above: Folate biosynthesis - Streptomyces sp. SAT1
KEGG pathway strt00790
Class: Metabolism > Metabolism of cofactors and vitamins

Related pathways:
Purine metabolism; Benzoate degradation; Phenylalanine, tyrosine and tryptophan biosynthesis; One carbon pool by folate; Methane metabolism
